Cardiolipin Biosynthesis CL(18:0/22:5(7Z,10Z,13Z,16Z,19Z)/22:5(7Z,10Z,13Z,16Z,19Z)/18:1(11Z)) (SMP0069826, PW070840)

Organism: Mus musculus
Category: Metabolic

Reactions:
1. NADH + Dihydroxyacetone phosphate + Hydrogen Ion => NAD + Glycerol 3-phosphate; enzyme: Glycerol-3-phosphate dehydrogenase [NAD(+)], cytoplasmic (Gpd1)
2. Stearoyl-CoA + Glycerol 3-phosphate => Coenzyme A + LPA(18:0/0:0); enzyme: Glycerol-3-phosphate acyltransferase 1, mitochondrial (Gpam)
3. Clupanodonoyl-CoA + LPA(18:0/0:0) => Coenzyme A + PA(18:0/22:5(7Z,10Z,13Z,16Z,19Z)); enzyme: 1-acyl-sn-glycerol-3-phosphate acyltransferase epsilon (Agpat5)
4. Transport: PA(18:0/22:5(7Z,10Z,13Z,16Z,19Z)) [Mitochondrial Outer Membrane] => PA(18:0/22:5(7Z,10Z,13Z,16Z,19Z)) [Mitochondrial Inner Membrane]
5. PA(18:0/22:5(7Z,10Z,13Z,16Z,19Z)) + Cytidine triphosphate => CDP-DG(18:0/22:5(7Z,10Z,13Z,16Z,19Z)) + Pyrophosphate; enzyme: Phosphatidate cytidylyltransferase 2 (Cds2); EC 2.7.7.41
6. CDP-DG(18:0/22:5(7Z,10Z,13Z,16Z,19Z)) + Glycerol 3-phosphate => Cytidine monophosphate + PGP(18:0/22:5(7Z,10Z,13Z,16Z,19Z)); enzyme: CDP-diacylglycerol--glycerol-3-phosphate 3-phosphatidyltransferase, mitochondrial (Pgs1); EC 2.7.8.5
7. Water + PGP(18:0/22:5(7Z,10Z,13Z,16Z,19Z)) => PG(18:0/22:5(7Z,10Z,13Z,16Z,19Z)) + Phosphate; enzyme: Phosphatidylglycerophosphatase and protein-tyrosine phosphatase 1 (Ptpmt1)
8. CDP-DG(22:5(7Z,10Z,13Z,16Z,19Z)/18:1(11Z)) + PG(18:0/22:5(7Z,10Z,13Z,16Z,19Z)) => Cytidine monophosphate + CL(18:0/22:5(7Z,10Z,13Z,16Z,19Z)/22:5(7Z,10Z,13Z,16Z,19Z)/18:1(11Z)); enzyme: Cardiolipin synthase (CMP-forming) (Crls1)

Linked pathways:
Glycolysis via Dihydroxyacetone phosphate

Proteins:
Glycerol-3-phosphate acyltransferase 1, mitochondrial (Gpam, Q61586); Phosphatidylglycerophosphatase and protein-tyrosine phosphatase 1 (Ptpmt1, Q66GT5); CDP-diacylglycerol--glycerol-3-phosphate 3-phosphatidyltransferase, mitochondrial (Pgs1, Q8BHF7); Phosphatidate cytidylyltransferase 2 (Cds2, Q99L43); 1-acyl-sn-glycerol-3-phosphate acyltransferase epsilon (Agpat5, Q9D1E8); Cardiolipin synthase (CMP-forming) (Crls1, Q80ZM8); Glycerol-3-phosphate dehydrogenase [NAD(+)], cytoplasmic (Gpd1, P13707)

Metabolites:
CDP-DG(18:0/22:5(7Z,10Z,13Z,16Z,19Z)); CDP-DG(22:5(7Z,10Z,13Z,16Z,19Z)/18:1(11Z)); CL(18:0/22:5(7Z,10Z,13Z,16Z,19Z)/22:5(7Z,10Z,13Z,16Z,19Z)/18:1(11Z)); Clupanodonoyl-CoA; Coenzyme A; Cytidine monophosphate; Cytidine triphosphate; Dihydroxyacetone phosphate; Glycerol 3-phosphate; Hydrogen Ion; LPA(18:0/0:0); NAD; NADH; PA(18:0/22:5(7Z,10Z,13Z,16Z,19Z)); PG(18:0/22:5(7Z,10Z,13Z,16Z,19Z)); PGP(18:0/22:5(7Z,10Z,13Z,16Z,19Z)); Phosphate; Pyrophosphate; Stearoyl-CoA; Water

Description:
Cardiolipin (CL) is an important component of the inner mitochondrial membrane where it constitutes about 20% of the total lipid composition. It is essential for the optimal function of numerous enzymes that are involved in mitochondrial energy metabolism (Wikipedia). Cardiolipin biosynthesis occurs mainly in the mitochondria, but there also exists an alternative synthesis route for CDP-diacylglycerol that takes place in the endoplasmic reticulum. This second route may supplement this pathway. All membrane-localized enzymes are coloured dark green in the image. First, dihydroxyacetone phosphate (or glycerone phosphate) from glycolysis is used by the cytosolic enzyme glycerol-3-phosphate dehydrogenase [NAD(+)] to synthesize sn-glycerol 3-phosphate. Second, the mitochondrial outer membrane enzyme glycerol-3-phosphate acyltransferase esterifies an acyl-group to the sn-1 position of sn-glycerol 3-phosphate to form 1-acyl-sn-glycerol 3-phosphate (lysophosphatidic acid or LPA). Third, the enzyme 1-acyl-sn-glycerol-3-phosphate acyltransferase converts LPA into phosphatidic acid (PA or 1,2-diacyl-sn-glycerol 3-phosphate) by esterifying an acyl-group to the sn-2 position of the glycerol backbone. PA is then transferred to the inner mitochondrial membrane to continue cardiolipin synthesis. Fourth, magnesium-dependent phosphatidate cytidylyltransferase catalyzes the conversion of PA into CDP-diacylglycerol. Fifth, CDP-diacylglycerol--glycerol-3-phosphate 3-phosphatidyltransferase synthesizes phosphatidylglycerophosphate (PGP). Sixth, phosphatidylglycerophosphatase and protein-tyrosine phosphatase dephosphorylates PGP to form phosphatidylglycerol (PG). Last, cardiolipin synthase catalyzes the synthesis of cardiolipin by transferring a phosphatidyl group from a second CDP-diacylglycerol to PG. It requires a divalent metal cation cofactor.